Cysteine and methionine metabolism in Haemophilus pittmaniae (metagenomic species pangenome msp_1476)
Subsystem of Gut microbiome atlas model msp_1476, a genome-scale metabolic model of Haemophilus pittmaniae (metagenomic species pangenome msp_1476). It holds 20 reactions.
The model file names no subsystems; reactions are grouped by the subsystem or pathway that their identifiers have in BiGG, VMH, KEGG or MetaCyc, so a group may be only a fragment of its pathway.

1. S-Adenosyl-L-homocysteine homocysteinylribohydrolase, EC 3.2.2.9
   H2O + S-Adenosyl-homocysteine <-> Adenine + S-Ribosylhomocysteine  (cytosol)

2. Methylthioadenosine methylthioribohydrolase, EC 3.2.2.16, 3.2.2.9
   H2O + 5-Methylthioadenosine <-> Adenine + 5-Methylthio-D-ribose  (cytosol)

3. serine O-acetyltransferase, EC 2.3.1.30
   Acetyl-CoA + L-Serine -> CoA + O-Acetyl-L-serine  (cytosol)

4. O3-Acetyl-L-serine acetate-lyase (adding hydrogen sulfide), EC 2.5.1.47, 2.5.1.65, 4.2.99.8
   H2S + O-Acetyl-L-serine -> Acetate + H+ + L-Cysteine  (cytosol)

5. O-Acetyl-L-homoserine succinate-lyase (adding cysteine), EC 2.5.1.49, 4.2.99.9
   L-Cysteine + O-Acetyl-L-homoserine <-> Acetate + Cystathionine  (cytosol)

6. L-Cysteine L-homocysteine-lyase (deaminating), EC 4.1.99.1, 4.4.1.1, 4.4.1.8
   H2O + L-Cysteine -> NH3 + Pyruvate + H2S  (cytosol)

7. L-Cystine Lysteine-lyase (deaminating), EC 4.4.1.1, 4.4.1.8
   H2O + L-Cystine <-> NH3 + Pyruvate + Thiocysteine  (cytosol)

8. O-Acetyl-L-homoserine acetate-lyase (adding methanethiol), EC 2.5.1.49, 4.2.99.8, 4.2.99.10
   H2S + O-Acetyl-L-homoserine -> Acetate + H+ + Homocysteine  (cytosol)

9. 5-Methyltetrahydropteroyltri-L-glutamate:L-homocysteine, EC 2.1.1.14
   5-Methyltetrahydropteroyltri-L-glutamate + Homocysteine -> L-Methionine + Tetrahydropteroyltri-L-glutamate  (cytosol)

10. ATP:L-methione S-adenosyltransferase, EC 2.5.1.6
   H2O + ATP + L-Methionine <-> Phosphate + PPi + S-Adenosyl-L-methionine  (cytosol)

11. O-Succinyl-L-homoserine succinate-lyase (adding cysteine), EC 2.5.1.48, 4.2.99.9, 2.5.1.-
   H2S + O-Succinyl-L-homoserine -> Succinate + H+ + Homocysteine  (cytosol)

12. L-Cysteine:2-oxoglutarate aminotransferase, EC 2.6.1.3, 2.6.1.1
   2-Oxoglutarate + L-Cysteine <-> L-Glutamate + Mercaptopyruvate  (cytosol)

13. L-Cysteate:2-oxoglutarate aminotransferase, EC 2.6.1.1
   2-Oxoglutarate + L-Cysteate <-> L-Glutamate + 3-Sulfopyruvate  (cytosol)

14. 3-Sulfino-L-alanine:2-oxoglutarate aminotransferase, EC 2.6.1.1
   L-Glutamate + 3-Sulfinopyruvate -> 2-Oxoglutarate + 3-Sulfinoalanine  (cytosol)

15. 3-Mercaptopyruvate:cyanide sulfurtransferase, EC 2.8.1.2
   Sulfite + Mercaptopyruvate -> Pyruvate + H+ + H2S2O3  (cytosol)

16. O-Acetyl-L-homoserine acetate-lyase (adding methanethiol), EC 2.5.1.49
   H2S2O3 + O-Acetyl-L-homoserine + trdrd -> Acetate + Sulfite + Homocysteine + trdox  (cytosol)

17. L-Serine hydro-lyase (deaminating), EC 4.3.1.17
   L-Serine <-> H2O + Dehydroalanine  (cytosol)

18. Acetyl-CoA:L-homoserine O-acetyltransferase, EC 2.3.1.31
   Acetyl-CoA + L-Homoserine -> CoA + O-Acetyl-L-homoserine  (cytosol)

19. Succinyl-CoA:L-homoserine O-succinyltransferase, EC 2.3.1.46
   Succinyl-CoA + L-Homoserine -> CoA + O-Succinyl-L-homoserine  (cytosol)

20. O-Succinyl-L-homoserine succinate-lyase (adding cysteine), EC 2.5.1.48, 4.2.99.9
   H2O + O-Succinyl-L-homoserine -> NH3 + Succinate + H+ + 2-Oxobutyrate  (cytosol)